SclavGEM (Salb-GEM): genome-scale metabolic model of Streptomyces clavuligerus

The model has 1494 reactions, 1162 metabolites and 1018 genes. Metabolites by compartment: cytoplasm 964, extracellular 198.
The model file names no subsystems; reactions are grouped by the subsystem or pathway that their identifiers have in BiGG, VMH, KEGG or MetaCyc, so a group may be only a fragment of its pathway.

Subsystems (reactions, genes):
- Reactions with no subsystem: 1009, 939
- Transport: 285, 105
- Exchange/demand reaction: 133, 1
- Exchange and demand reactions: 67, 0